Oxidative Phosphorylation in Ralstonia pseudosolanacearum GMI1000
Subsystem of Draft network from ecol st, a genome-scale metabolic model of Ralstonia pseudosolanacearum GMI1000. It holds 31 reactions and 51 genes.
The model file names no subsystems; reactions are grouped by the subsystem or pathway that their identifiers have in BiGG, VMH, KEGG or MetaCyc, so a group may be only a fragment of its pathway.

1. polyphosphate kinase, EC 2.7.4.1
   Phosphate + ATP <=> ADP + Diphosphate  (cytosol)
   Genes: RSc1536

2. cytochrome oxidase bd (ubiquinol-8: 2 protons) (periplasm)
   Ubiquinol-8 [cytosol] + 0.5 O2 [cytosol] + 2 H+ [cytosol] => 2 H+ [periplasm] + H2O [cytosol] + Ubiquinone-8 [cytosol]
   Genes: (RSp1206 and no_ortholog) or (RSp1242 and no_ortholog)

3. NAD(P) transhydrogenase (periplasm), EC 1.6.1.1
   NADH [cytosol] + NADP+ [cytosol] + 2 H+ [periplasm] => NADPH [cytosol] + 2 H+ [cytosol] + NAD+ [cytosol]
   Genes: RSc2733 and RSc2730

4. L-Lactate dehydrogenase (ubiquinone), EC 1.1.2.3
   L-Lactate + Ubiquinone-8 => Pyruvate + Ubiquinol-8  (cytosol)
   Genes: (RSc1611 and RSc1032 and RSc1612) or (no_ortholog)

5. formate dehydrogenase (quinone-8) (periplasm), EC 1.2.2.1
   2 H+ [cytosol] + Ubiquinone-8 [cytosol] + Formate [periplasm] => CO2 [periplasm] + H+ [periplasm] + Ubiquinol-8 [cytosol]
   Genes: (RSc2370 and no_ortholog) or (no_ortholog)

6. NADPH Quinone Reductase (Ubiquinone-8), EC 1.6.99.6
   Ubiquinone-8 + H+ + NADPH => NADP+ + Ubiquinol-8  (cytosol)
   Genes: RSc2329

7. polyphosphate kinase, EC 2.7.4.1
   ATP + Diphosphate <=> Inorganic triphosphate + ADP  (cytosol)
   Genes: RSc1536

8. ATP synthase (four protons for one ATP) (periplasm), EC 3.6.3.14
   Phosphate [cytosol] + ADP [cytosol] + 4 H+ [periplasm] <=> ATP [cytosol] + H2O [cytosol] + 3 H+ [cytosol]
   Genes: (RSc3323 and RSc3320 and RSc3321 and RSc3316 and RSc3317 and RSc3318 and RSc3319 and no_ortholog) or (RSc3323 and RSc3320 and RSc3321 and RSc3316 and RSc3317 and RSc3318 and RSc3319 and no_ortholog)

9. NAD transhydrogenase, EC 1.6.1.1, 1.6.1.2, 1.6.1.3
   NAD+ + NADPH => NADH + NADP+  (cytosol)
   Genes: (RSc2733 and RSc2730) or (no_ortholog)

10. NADH dehydrogenase (ubiquinone-8 ), EC 1.6.5.3
   NADH + H+ + Ubiquinone-8 => NAD+ + Ubiquinol-8  (cytosol)
   Genes: RSc2229

11. cytochrome oxidase bo3 (ubiquinol-8: 4 protons) (periplasm)
   4 H+ [cytosol] + Ubiquinol-8 [cytosol] + 0.5 O2 [cytosol] => H2O [cytosol] + Ubiquinone-8 [cytosol] + 4 H+ [periplasm]
   Genes: RSc2917 and RSc2916 and RSc2915 and RSc2914

12. Nitrate reductase (Ubiquinol-8) (periplasm), EC 1.7.99.4
   Nitrate [cytosol] + Ubiquinol-8 [cytosol] + 2 H+ [cytosol] => 2 H+ [periplasm] + H2O [cytosol] + Nitrite [cytosol] + Ubiquinone-8 [cytosol]
   Genes: (RSp0975 and no_ortholog) or (RSp0976 and RSp0974 and no_ortholog and RSp0977)

13. nitrite Reductase (NADH), EC 1.7.1.15, 1.7.1.4
   3 NADH + Nitrite + 5 H+ => Ammonium + 2 H2O + 3 NAD+  (cytosol)
   Genes: RSp1222 and RSp1221

14. glycerol-3-phosphate dehydrogenase (ubiquinone-8), EC 1.1.99.5
   Ubiquinone-8 + Glycerol 3-phosphate => Ubiquinol-8 + Dihydroxyacetone phosphate  (cytosol)
   Genes: (RSc3045) or (no_ortholog)

15. succinate dehydrogenase (irreversible), EC 1.3.99.1
   Ubiquinone-8 + Succinate => Fumarate + Ubiquinol-8  (cytosol)
   Genes: RSc1995 and RSc1996 and RSc1993 and RSc1994

16. thioredoxin reductase (NADPH), EC 1.8.1.9
   Oxidized thioredoxin + NADPH + H+ => NADP+ + Reduced thioredoxin  (cytosol)
   Genes: (RSc2342 and no_ortholog) or (RSc2342 and RSc1188)

17. NADH dehydrogenase (ubiquinone-8 & 3 protons) (periplasm), EC 1.6.5.3
   Ubiquinone-8 [cytosol] + 4 H+ [cytosol] + NADH [cytosol] => Ubiquinol-8 [cytosol] + 3 H+ [periplasm] + NAD+ [cytosol]
   Genes: RSc2051 and RSc2052 and RSc2053 and RSc2062 and RSc2054 and RSc2061 and RSc2050 and RSc2049 and RSc2059 and RSc2058 and RSc2057 and RSc2056 and RSc2055

18. L-Lactate dehydrogenase (menaquinone), EC 1.1.2.3
   L-Lactate + Menaquinone 8 => Menaquinol 8 + Pyruvate  (cytosol)
   Genes: (RSc1611 and RSc1032 and RSc1612) or (no_ortholog)

19. Trimethylamine N-oxide reductase (menaquinol 8)
   Trimethylamine N-oxide + H+ + Menaquinol 8 => trimethylamine + H2O + Menaquinone 8  (cytosol)
   Genes: (RSc2372 and no_ortholog) or (RSc2372 and RSc2859 and no_ortholog)

20. NADPH Quinone Reductase (Menaquinone-8), EC 1.6.99.6
   Menaquinone 8 + NADPH + H+ => NADP+ + Menaquinol 8  (cytosol)
   Genes: RSc2329

21. cytochrome oxidase bd (menaquinol-8: 2 protons) (periplasm)
   2 H+ [cytosol] + Menaquinol 8 [cytosol] + 0.5 O2 [cytosol] => 2 H+ [periplasm] + Menaquinone 8 [cytosol] + H2O [cytosol]
   Genes: RSp1206 and no_ortholog

22. NADH dehydrogenase (menaquinone-8 & 0 protons), EC 1.6.5.3
   Menaquinone 8 + NADH + H+ => Menaquinol 8 + NAD+  (cytosol)
   Genes: RSc2229

23. Nitrate reductase (Menaquinol-8) (periplasm)
   2 H+ [cytosol] + Nitrate [cytosol] + Menaquinol 8 [cytosol] => Nitrite [cytosol] + 2 H+ [periplasm] + H2O [cytosol] + Menaquinone 8 [cytosol]
   Genes: (RSp0975 and no_ortholog) or (RSp0976 and RSp0974 and no_ortholog and RSp0977)

24. NADH dehydrogenase (menaquinone-8 & 3 protons) (periplasm), EC 1.6.5.3
   4 H+ [cytosol] + NADH [cytosol] + Menaquinone 8 [cytosol] => 3 H+ [periplasm] + NAD+ [cytosol] + Menaquinol 8 [cytosol]
   Genes: RSc2051 and RSc2052 and RSc2053 and RSc2062 and RSc2054 and RSc2061 and RSc2050 and RSc2049 and RSc2059 and RSc2058 and RSc2057 and RSc2056 and RSc2055

25. Dimethyl sulfoxide reductase (Menaquinol 8)
   Dimethyl sulfoxide + Menaquinol 8 => Dimethyl sulfide + H2O + Menaquinone 8  (cytosol)
   Genes: (RSc2372 and no_ortholog) or (RSc2372 and RSc2859 and no_ortholog)

26. Formate Dehydrogenase (menaquinone-8) (periplasm), EC 1.2.2.1
   Menaquinone 8 [cytosol] + Formate [periplasm] + 2 H+ [cytosol] => CO2 [periplasm] + Menaquinol 8 [cytosol] + H+ [periplasm]
   Genes: (RSc2370 and no_ortholog) or (no_ortholog)

27. NADPH Quinone Reductase (2-Demethylmenaquinone-8), EC 1.6.99.6
   2-Demethylmenaquinone 8 + NADPH + H+ => NADP+ + 2-Demethylmenaquinol 8  (cytosol)
   Genes: RSc2329

28. Trimethylamine N-oxide reductase (demethylmenaquinol 8)
   H+ + 2-Demethylmenaquinol 8 + Trimethylamine N-oxide => trimethylamine + 2-Demethylmenaquinone 8 + H2O  (cytosol)
   Genes: RSc2372 and RSc2859 and no_ortholog

29. NADH dehydrogenase (demethylmenaquinone-8 & 3 protons) (periplasm), EC 1.6.5.3
   2-Demethylmenaquinone 8 [cytosol] + NADH [cytosol] + 4 H+ [cytosol] => 3 H+ [periplasm] + 2-Demethylmenaquinol 8 [cytosol] + NAD+ [cytosol]
   Genes: RSc2051 and RSc2052 and RSc2053 and RSc2062 and RSc2054 and RSc2061 and RSc2050 and RSc2049 and RSc2059 and RSc2058 and RSc2057 and RSc2056 and RSc2055

30. Dimethyl sulfoxide reductase (Demethylmenaquinol 8)
   2-Demethylmenaquinol 8 + Dimethyl sulfoxide => H2O + 2-Demethylmenaquinone 8 + Dimethyl sulfide  (cytosol)
   Genes: RSc2372 and RSc2859 and no_ortholog

31. NADH dehydrogenase (demethylmenaquinone-8 & 0 protons), EC 1.6.5.3
   2-Demethylmenaquinone 8 + H+ + NADH => 2-Demethylmenaquinol 8 + NAD+  (cytosol)
   Genes: RSc2229